A KEGG organism pathway
Organism: Enterococcus faecalis Symbioflor 1 (Prokaryotes > Bacteria > Bacilli > Enterococcus)
Projected from a reference pathway through KEGG orthologs, so not all of it need apply to this organism.

Reactions
- 5-Amino-6-(5'-phospho-D-ribitylamino)uracil => 5-Amino-6-(1-D-ribitylamino)uracil. 5-Amino-6-(5'-phospho-D-ribitylamino)uracil + H2O <=> 5-Amino-6-(1-D-ribitylamino)uracil + Orthophosphate (R07280, EC 3.1.3.104). Catalysed by 5-amino-6-(5-phospho-D-ribitylamino)uracil phosphatase: EFS1_0867.
- Riboflavin => FMN. ATP + Riboflavin <=> ADP + FMN (R00549, EC 2.7.1.26). Catalysed by riboflavin kinase / FMN adenylyltransferase: ribC (EFS1_1113).
- FMN => FAD. ATP + FMN <=> Diphosphate + FAD (R00161, EC 2.7.7.2). Catalysed by riboflavin kinase / FMN adenylyltransferase: ribC.
- FMN => Reduced FMN. Reduced FMN + NADP+ <=> FMN + NADPH + H+ (R05706, EC 1.5.1.38). Catalysed by FMN reductase (NADPH): EFS1_1004.
- Dimethylallyl diphosphate => Dimethylallyl phosphate. Dimethylallyl diphosphate + H2O <=> Dimethylallyl phosphate + Orthophosphate (R12896, EC 3.6.1.-). Catalysed by ADP-ribose diphosphatase: EFS1_2166.
- Prenol => Dimethylallyl phosphate. Prenol + ATP <=> Dimethylallyl phosphate + ADP (R12897, EC 2.7.1.-). Catalysed by hydroxyethylthiazole kinase: thiM (EFS1_2241).

This pathway is Riboflavin metabolism - Enterococcus faecalis Symbioflor 1.
KEGG pathway efs00740
Class: Metabolism > Metabolism of cofactors and vitamins
